Results_151006_Aerobic_0.25_iMM904_NADcorrected_1127_FTHFLm_g_m_n_c (tlawrence3/Tasmanian-Devil): Alanine and Aspartate Metabolism
Organism: Saccharomyces cerevisiae S288C
7 reactions and 9 genes.
The model file names no subsystems; reactions are grouped by the subsystem or pathway that their identifiers have in BiGG, VMH, KEGG or MetaCyc, so a group may be only a fragment of its pathway.

1. L-alanine transaminase, EC 2.6.1.2
   2_Oxoglutarate + L_Alanine ⇌ L_Glutamate + Pyruvate  (cytosol)
   Genes: ALT2 [YDR111C]

2. Aspartate transaminase, EC 2.6.1.1
   2_Oxoglutarate + L_Aspartate ⇌ L_Glutamate + Oxaloacetate  (cytosol)
   Genes: AAT2 [YLR027C]

3. R_ASADi
   4 Phospho L aspartate → L Aspartate 4 semialdehyde  (cytosol)
   Genes: HOM2 [YDR158W]

4. Aspartate transaminase, EC 2.6.1.1
   2_Oxoglutarate + L_Aspartate ⇌ L_Glutamate + Oxaloacetate  (mitochondrion)
   Genes: AAT1 [YKL106W]

5. R_ARGSSr
   L_Aspartate + L_Citrulline ⇌ N omega L Arginino succinate  (cytosol)
   Genes: ARG1 [YOL058W]

6. L-asparaginase, EC 3.5.1.1, 3.5.1.38, 3.5.5.4
   L_Asparagine → L_Aspartate  (cytosol)
   Genes: ASP1 [YDR321W]

7. Asparagine synthase (glutamine-hydrolysing), EC 6.3.5.4
   L_Aspartate + L_Glutamine → L_Asparagine + L_Glutamate  (cytosol)
   Genes: YML096W or ASN2 [YGR124W] or ASN1 [YPR145W]

Genes: ALT2, ARG1, HOM2, ASP1, YML096W, ASN2, ASN1, AAT2, AAT1